# Cardiolipin Biosynthesis CL(12:0/i-13:0/i-18:0/22:0) (SMP0267862)

Organism: Mus musculus
Category: Metabolite Pathway / Metabolic

## Summary
Cardiolipin (CL) is an important component of the inner mitochondrial membrane where it constitutes about 20% of the total lipid composition. It is essential for the optimal function of numerous enzymes that are involved in mitochondrial energy metabolism (Wikipedia). Cardiolipin biosynthesis occurs mainly in the mitochondria, but there also exists an alternative synthesis route for CDP-diacylglycerol that takes place in the endoplasmic reticulum. This second route may supplement this pathway. All membrane-localized enzymes are coloured dark green in the image. First, dihydroxyacetone phosphate (or glycerone phosphate) from glycolysis is used by the cytosolic enzyme glycerol-3-phosphate dehydrogenase [NAD(+)] to synthesize sn-glycerol 3-phosphate. Second, the mitochondrial outer membrane enzyme glycerol-3-phosphate acyltransferase esterifies an acyl-group to the sn-1 position of sn-glycerol 3-phosphate to form 1-acyl-sn-glycerol 3-phosphate (lysophosphatidic acid or LPA). Third, the enzyme 1-acyl-sn-glycerol-3-phosphate acyltransferase converts LPA into phosphatidic acid (PA or 1,2-diacyl-sn-glycerol 3-phosphate) by esterifying an acyl-group to the sn-2 position of the glycerol backbone. PA is then transferred to the inner mitochondrial membrane to continue cardiolipin synthesis. Fourth, magnesium-dependent phosphatidate cytidylyltransferase catalyzes the conversion of PA into CDP-diacylglycerol. Fifth, CDP-diacylglycerol--glycerol-3-phosphate 3-phosphatidyltransferase synthesizes phosphatidylglycerophosphate (PGP). Sixth, phosphatidylglycerophosphatase and protein-tyrosine phosphatase dephosphorylates PGP to form phosphatidylglycerol (PG). Last, cardiolipin synthase catalyzes the synthesis of cardiolipin by transferring a phosphatidyl group from a second CDP-diacylglycerol to PG. It requires a divalent metal cation cofactor.

## References
PMID 3027100, PMID 3755721, PMID 3015943, PMID 1721057, PMID 16682971, PMID 16141072